Cardiolipin Biosynthesis CL(a-13:0/i-14:0/i-14:0/a-17:0)[rac] (PW398255)

Organism: Homo sapiens
Category: Metabolic

Reactions among these elements
1. Dihydroxyacetone phosphate + NADH => Glycerol 3-phosphate + NAD; catalyst: Glycerol-3-phosphate dehydrogenase [NAD(+)], cytoplasmic (GPD1)
2. Anteisotridecanoyl-CoA + Glycerol 3-phosphate => Coenzyme A + LysoPA(a-13:0/0:0); catalyst: Glycerol-3-phosphate acyltransferase (GPAM)
3. LysoPA(a-13:0/0:0) + Isotetradecanoyl-CoA => PA(a-13:0/i-14:0) + Coenzyme A; catalyst: 1-Acyl-sn-glycerol-3-phosphate acyltransferase epsilon (AGPAT5)
4. Cytidine triphosphate + PA(a-13:0/i-14:0) => Pyrophosphate + CDP-DG(a-13:0/i-14:0); catalyst: Phosphatidate cytidylyltransferase 2 (CDS2)
5. CDP-DG(a-13:0/i-14:0) + Glycerol 3-phosphate => PGP(a-13:0/i-14:0) + Cytidine monophosphate; catalyst: CDP-diacylglycerol--glycerol-3-phosphate 3-phosphatidyltransferase, mitochondrial (PGS1)

Proteins
Glycerol-3-phosphate dehydrogenase [NAD(+)], cytoplasmic (GPD1, P21695); 1-Acyl-sn-glycerol-3-phosphate acyltransferase epsilon (AGPAT5, Q9NUQ2); Phosphatidate cytidylyltransferase 2 (CDS2, O95674); CDP-diacylglycerol--glycerol-3-phosphate 3-phosphatidyltransferase, mitochondrial (PGS1, Q32NB8); Phosphatidylglycerophosphatase and protein-tyrosine phosphatase 1 (PTPMT1, Q8WUK0); Cardiolipin synthase (CRLS1, Q9UJA2); Glycerol-3-phosphate acyltransferase

Genes in the diagram
GPAM

Metabolites
Anteisotridecanoyl-CoA; CDP-DG(a-13:0/i-14:0); CDP-DG(i-14:0/a-17:0); Coenzyme A; Cytidine monophosphate; Cytidine triphosphate; Dihydroxyacetone phosphate; Glycerol 3-phosphate; Hydrogen Ion; Isotetradecanoyl-CoA; LysoPA(a-13:0/0:0); NAD; NADH; PA(a-13:0/i-14:0); PG(16:0/16:0); PGP(a-13:0/i-14:0); Phosphate; Pyrophosphate; Water

Description
Cardiolipin (CL) is an important component of the inner mitochondrial membrane where it constitutes about 20% of the total lipid composition. It is essential for the optimal function of numerous enzymes that are involved in mitochondrial energy metabolism (Wikipedia). Cardiolipin biosynthesis occurs mainly in the mitochondria, but there also exists an alternative synthesis route for CDP-diacylglycerol that takes place in the endoplasmic reticulum. This second route may supplement this pathway. All membrane-localized enzymes are coloured dark green in the image. First, dihydroxyacetone phosphate (or glycerone phosphate) from glycolysis is used by the cytosolic enzyme glycerol-3-phosphate dehydrogenase [NAD(+)] to synthesize sn-glycerol 3-phosphate. Second, the mitochondrial outer membrane enzyme glycerol-3-phosphate acyltransferase esterifies an acyl-group to the sn-1 position of sn-glycerol 3-phosphate to form 1-acyl-sn-glycerol 3-phosphate (lysophosphatidic acid or LPA). Third, the enzyme 1-acyl-sn-glycerol-3-phosphate acyltransferase converts LPA into phosphatidic acid (PA or 1,2-diacyl-sn-glycerol 3-phosphate) by esterifying an acyl-group to the sn-2 position of the glycerol backbone. PA is then transferred to the inner mitochondrial membrane to continue cardiolipin synthesis. Fourth, magnesium-dependent phosphatidate cytidylyltransferase catalyzes the conversion of PA into CDP-diacylglycerol. Fifth, CDP-diacylglycerol--glycerol-3-phosphate 3-phosphatidyltransferase synthesizes phosphatidylglycerophosphate (PGP). Sixth, phosphatidylglycerophosphatase and protein-tyrosine phosphatase dephosphorylates PGP to form phosphatidylglycerol (PG). Last, cardiolipin synthase catalyzes the synthesis of cardiolipin by transferring a phosphatidyl group from a second CDP-diacylglycerol to PG. It requires a divalent metal cation cofactor.

References
PMID 16678169, PMID 21173190, PMID 22409430, PMID 18238778, PMID 16460752